One subsystem of AGORA2 Escherichia coli KTE58, a genome-scale metabolic model of Escherichia coli KTE58, version 2.01: 12 reactions and 16 genes.

1. Alanine Racemase, EC 5.1.1.1
   L-alanine <-> D-alanine  (cytosol)
   Genes: 1182665.3.193.peg or 1182665.3.1930.peg
   Rhea 20252; KEGG R00401; MetaNetX MNXR95693

2. D-alanine--D-alanine ligase (EC 6.3.2.4)
   2 D-alanine + ATP -> ADP + D-Alanyl-D-alanine + H+ + phosphate  (cytosol)
   MetaNetX MNXR614

3. D-Amino acid dehydrogenase, EC 1.4.99.1
   D-alanine + FAD + H2O -> FADH2 + Ammonium + Pyruvate  (cytosol)
   Genes: WP_001266907.1 or A1SO_RS15295
   MetaNetX MNXR82105

4. N-Acetyl-L-Aspartate Amidohydrolase, EC 3.5.1.15
   N-acetyl-L-aspartate(2-) + H2O -> Acetate + L-aspartate  (cytosol)
   Genes: A1SO_RS12740
   MetaNetX MNXR101806

5. Argininosuccinate Synthase, EC 6.3.4.5
   L-aspartate + ATP + L-citrulline -> AMP + N(omega)-(L-Arginino)succinate + H+ + Diphosphate  (cytosol)
   Genes: 1182665.3.4099_23.peg
   Rhea 10935; KEGG R01954; MetaNetX MNXR95949

6. Argininosuccinate Lyase, EC 4.3.2.1
   N(omega)-(L-Arginino)succinate <-> L-arginine + Fumarate  (cytosol)
   Genes: 1182665.3.1828_25.peg or 1182665.3.4999_26.peg
   Rhea 24023; KEGG R01086; MetaNetX MNXR95948

7. Asparagine Synthase (Glutamine-Hydrolysing), EC 6.3.5.4
   L-aspartate + ATP + L-glutamine + H2O -> AMP + L-asparagine + L-glutamate + H+ + Diphosphate  (cytosol)
   Genes: 1182665.3.1334_11.peg
   Rhea 12231; KEGG R00578; MetaNetX MNXR96059

8. L Aspartate ammonia ligase ADP forming
   L-aspartate + ATP + Ammonium <-> ADP + L-asparagine + H+ + phosphate  (cytosol)
   Genes: A1SO_RS06030
   MetaNetX MNXR93660

9. L-Asparagine Amidohydrolase / Cyanoamino Acid Metabolism / Nitrogen Metabolism Ec:3.5.1.1 Ec:3.5.1.38
   L-asparagine + H2O -> L-aspartate + Ammonium  (cytosol)
   Genes: 1182665.3.2485_16.peg or 1182665.3.3785_15.peg
   MetaNetX MNXR81754

10. asparagine synthetase, EC 6.3.1.1
   L-aspartate + ATP + Ammonium -> AMP + L-asparagine + H+ + Diphosphate  (cytosol)
   Genes: 1182665.3.4768.peg
   MetaNetX MNXR81756

11. L-aspartase, EC 4.3.1.1
   L-aspartate -> Fumarate + Ammonium  (cytosol)
   Genes: A1SO_RS22465 or WP_000069437.1
   Rhea 16604; KEGG R00490; MetaNetX MNXR96099

12. Aspartate Transaminase, EC 2.6.1.1
   2-Oxoglutarate + L-aspartate <-> L-glutamate + Oxaloacetate  (cytosol)
   Genes: 1182665.3.1622.peg
   Rhea 21827; KEGG R00355; MetaNetX MNXR96079

Genes: 1182665.3.193.peg, 1182665.3.1930.peg, 1182665.3.1828_25.peg, 1182665.3.4999_26.peg, 1182665.3.4099_23.peg, 1182665.3.1334_11.peg, 1182665.3.4768.peg, A1SO_RS06030, A1SO_RS22465, WP_000069437.1, 1182665.3.1622.peg, WP_001266907.1, A1SO_RS15295, A1SO_RS12740, 1182665.3.2485_16.peg, 1182665.3.3785_15.peg

Subsystem: Alanine and aspartate metabolism